Anaplerotic Reactions in an organism or community that the file does not name
Subsystem of P1_A7 (Mvgnu/glyclact), a genome-scale metabolic model of an organism or community that the file does not name. It holds 8 reactions and 8 genes.
The model file names no subsystems; reactions are grouped by the subsystem or pathway that their identifiers have in BiGG, VMH, KEGG or MetaCyc, so a group may be only a fragment of its pathway.

1. Isocitrate lyase, EC 4.1.3.1
   Isocitrate -> Glyoxylate + Succinate  (cytosol)
   Genes: KGOJKEHJ_04692
   Rhea 13245, 13246; KEGG R00479; MetaNetX MNXR100789

2. Malate synthase, EC 2.3.3.9
   Acetyl-CoA + Glyoxylate + H2O -> CoA + H+ + L-Malate  (cytosol)
   Genes: KGOJKEHJ_04693
   Rhea 18181, 18182; KEGG R00472; MetaNetX MNXR101347

3. Malic enzyme (NAD), EC 1.1.1.38, 1.1.1.39
   L-Malate + NAD+ -> CO2 + NADH + Pyruvate  (cytosol)
   Genes: KGOJKEHJ_02346
   Rhea 12653, 12654; KEGG R00214; MetaNetX MNXR101446

4. Malic enzyme (NADP), EC 1.1.1.40
   L-Malate + NADP+ -> CO2 + NADPH + Pyruvate  (cytosol)
   Genes: KGOJKEHJ_04702
   Rhea 18253, 18254; KEGG R00216; MetaNetX MNXR101443

5. Inorganic diphosphatase, EC 3.6.1.1
   H2O + Diphosphate -> H+ + 2 Phosphate  (cytosol)
   Genes: KGOJKEHJ_03197 or KGOJKEHJ_03787
   Rhea 24576, 24577; KEGG R00004; MetaNetX MNXR100808

6. Inorganic triphosphatase, EC 3.6.1.25
   H2O + Inorganic triphosphate -> H+ + Phosphate + Diphosphate  (cytosol)
   Genes: KGOJKEHJ_03787
   Rhea 14157, 14158; KEGG R00138; MetaNetX MNXR103069

7. Phosphoenolpyruvate carboxylase, EC 4.1.1.31
   CO2 + H2O + Phosphoenolpyruvate -> H+ + Oxaloacetate + Phosphate  (cytosol)
   Genes: KGOJKEHJ_04533
   Rhea 23072, 23073; KEGG R00345; MetaNetX MNXR103096

8. Phosphoenolpyruvate carboxykinase, EC 4.1.1.49
   ATP + Oxaloacetate -> ADP + CO2 + Phosphoenolpyruvate  (cytosol)
   Genes: KGOJKEHJ_04295
   Rhea 18617, 18618; KEGG R00341; MetaNetX MNXR103099